One subsystem of model_modified (SysBioChalmers/EnzymeConstrained_humanModels), a genome-scale metabolic model of Homo sapiens: 127 reactions and 4 genes.

1. HMR_2788, EC 2.3.1.7
   CoA + dodecanoylcarnitine <-> lauroyl-CoA + L-carnitine  (endoplasmic reticulum)
   Genes: CRAT

2. HMR_2787
   dodecanoylcarnitine [endoplasmic reticulum] + L-carnitine [cytosol] <-> dodecanoylcarnitine [cytosol] + L-carnitine [endoplasmic reticulum]
   Genes: SLC22A5

3. HMR_2789
   L-carnitine [cytosol] + tridecanoylcarnitine [endoplasmic reticulum] <-> L-carnitine [endoplasmic reticulum] + tridecanoylcarnitine [cytosol]
   Genes: SLC22A5

4. HMR_2790, EC 2.3.1.7
   CoA + tridecanoylcarnitine <-> L-carnitine + tridecanoyl-CoA  (endoplasmic reticulum)
   Genes: CRAT

5. HMR_2791
   L-carnitine [cytosol] + tetradecanoylcarnitine [endoplasmic reticulum] <-> L-carnitine [endoplasmic reticulum] + tetradecanoylcarnitine [cytosol]
   Genes: SLC22A5

6. HMR_2792, EC 2.3.1.7
   CoA + tetradecanoylcarnitine <-> L-carnitine + myristoyl-CoA  (endoplasmic reticulum)
   Genes: CRAT

7. HMR_2793
   L-carnitine [cytosol] + tetradecenoylcarnitine(5) [endoplasmic reticulum] <-> L-carnitine [endoplasmic reticulum] + tetradecenoylcarnitine(5) [cytosol]
   Genes: SLC22A5

8. HMR_2794, EC 2.3.1.7
   (9E)-tetradecenoyl-CoA + L-carnitine <-> CoA + tetradecenoylcarnitine(5)  (endoplasmic reticulum)
   Genes: CRAT

9. HMR_2795
   L-carnitine [cytosol] + tetradecenoylcarnitine(7) [endoplasmic reticulum] <-> L-carnitine [endoplasmic reticulum] + tetradecenoylcarnitine(7) [cytosol]
   Genes: SLC22A5

10. HMR_2796, EC 2.3.1.7
   (7Z)-tetradecenoyl-CoA + L-carnitine <-> CoA + tetradecenoylcarnitine(7)  (endoplasmic reticulum)
   Genes: CRAT

11. HMR_2797
   L-carnitine [cytosol] + tetradecenoylcarnitine(9) [endoplasmic reticulum] <-> L-carnitine [endoplasmic reticulum] + tetradecenoylcarnitine(9) [cytosol]
   Genes: SLC22A5

12. HMR_2798, EC 2.3.1.7
   5-tetradecenoyl-CoA + L-carnitine <-> CoA + tetradecenoylcarnitine(9)  (endoplasmic reticulum)
   Genes: CRAT

13. HMR_2799
   L-carnitine [cytosol] + pentadecanoylcarnitine [endoplasmic reticulum] <-> L-carnitine [endoplasmic reticulum] + pentadecanoylcarnitine [cytosol]
   Genes: SLC22A5

14. HMR_2800, EC 2.3.1.7
   CoA + pentadecanoylcarnitine <-> L-carnitine + pentadecanoyl-CoA  (endoplasmic reticulum)
   Genes: CRAT

15. HMR_2801
   L-carnitine [cytosol] + L-palmitoylcarnitine [endoplasmic reticulum] <-> L-carnitine [endoplasmic reticulum] + L-palmitoylcarnitine [cytosol]
   Genes: SLC22A5

16. HMR_2803, EC 2.3.1.7
   CoA + L-palmitoylcarnitine <-> L-carnitine + palmitoyl-CoA  (endoplasmic reticulum)
   Genes: CRAT

17. HMR_2805
   hexadecenoylcarnitine(9) [endoplasmic reticulum] + L-carnitine [cytosol] <-> hexadecenoylcarnitine(9) [cytosol] + L-carnitine [endoplasmic reticulum]
   Genes: SLC22A5

18. HMR_2806, EC 2.3.1.7
   7-hexadecenoyl-CoA + L-carnitine <-> CoA + hexadecenoylcarnitine(9)  (endoplasmic reticulum)
   Genes: CRAT

19. HMR_2807
   L-carnitine [cytosol] + palmitoleoyl-carnitine [endoplasmic reticulum] <-> L-carnitine [endoplasmic reticulum] + palmitoleoyl-carnitine [cytosol]
   Genes: SLC22A5

20. HMR_2809, EC 2.3.1.7
   CoA + palmitoleoyl-carnitine <-> L-carnitine + palmitoleoyl-CoA  (endoplasmic reticulum)
   Genes: CRAT

21. HMR_2811
   heptadecanoylcarnitine [endoplasmic reticulum] + L-carnitine [cytosol] <-> heptadecanoylcarnitine [cytosol] + L-carnitine [endoplasmic reticulum]
   Genes: SLC22A5

22. HMR_2812, EC 2.3.1.7
   CoA + heptadecanoylcarnitine <-> heptadecanoyl-CoA + L-carnitine  (endoplasmic reticulum)
   Genes: CRAT

23. HMR_2813
   heptadecenoylcarnitine(7) [endoplasmic reticulum] + L-carnitine [cytosol] <-> heptadecenoylcarnitine(7) [cytosol] + L-carnitine [endoplasmic reticulum]
   Genes: SLC22A5

24. HMR_2814, EC 2.3.1.7
   (10Z)-heptadecenoyl-CoA + L-carnitine <-> CoA + heptadecenoylcarnitine(7)  (endoplasmic reticulum)
   Genes: CRAT

25. HMR_2815
   heptadecenoylcarnitine(8) [endoplasmic reticulum] + L-carnitine [cytosol] <-> heptadecenoylcarnitine(8) [cytosol] + L-carnitine [endoplasmic reticulum]
   Genes: SLC22A5

26. HMR_2816, EC 2.3.1.7
   9-heptadecenoyl-CoA + L-carnitine <-> CoA + heptadecenoylcarnitine(8)  (endoplasmic reticulum)
   Genes: CRAT

27. HMR 2817
   L-carnitine [cytosol] + stearoylcarnitine [endoplasmic reticulum] <-> L-carnitine [endoplasmic reticulum] + stearoylcarnitine [cytosol]
   Genes: SLC22A5

28. Carnitine O-Acetyltransferase, EC 2.3.1.7
   CoA + stearoylcarnitine <-> L-carnitine + stearoyl-CoA  (endoplasmic reticulum)
   Genes: CRAT

29. HMR 2821
   L-carnitine [cytosol] + octadecenoylcarnitine(5) [endoplasmic reticulum] <-> L-carnitine [endoplasmic reticulum] + octadecenoylcarnitine(5) [cytosol]
   Genes: SLC22A5

30. HMR_2822, EC 2.3.1.7
   (13Z)-octadecenoyl-CoA + L-carnitine <-> CoA + octadecenoylcarnitine(5)  (endoplasmic reticulum)
   Genes: CRAT

31. HMR_2823
   L-carnitine [cytosol] + octadecenoylcarnitine(7) [endoplasmic reticulum] <-> L-carnitine [endoplasmic reticulum] + octadecenoylcarnitine(7) [cytosol]
   Genes: SLC22A5

32. HMR_2824, EC 2.3.1.7
   CoA + octadecenoylcarnitine(7) <-> cis-vaccenoyl-CoA + L-carnitine  (endoplasmic reticulum)
   Genes: CRAT

33. HMR_2825
   L-carnitine [endoplasmic reticulum] + L-oleoylcarnitine [cytosol] -> L-carnitine [cytosol] + L-oleoylcarnitine [endoplasmic reticulum]
   Genes: SLC22A5

34. HMR_2831
   L-carnitine [cytosol] + octadecenoylcarnitine(11) [endoplasmic reticulum] <-> L-carnitine [endoplasmic reticulum] + octadecenoylcarnitine(11) [cytosol]
   Genes: SLC22A5

35. Carnitine O-Acetyltransferase, EC 2.3.1.7
   CoA + L-oleoylcarnitine <-> L-carnitine + oleoyl-CoA  (endoplasmic reticulum)
   Genes: CRAT

36. HMR_2829
   (9E)-octadecenoylcarnitine [cytosol] + L-carnitine [endoplasmic reticulum] -> (9E)-octadecenoylcarnitine [endoplasmic reticulum] + L-carnitine [cytosol]
   Genes: SLC22A5

37. HMR_2830, EC 2.3.1.7
   (9E)-octadecenoylcarnitine + CoA -> (9E)-octadecenoyl-CoA + L-carnitine  (endoplasmic reticulum)
   Genes: CRAT

38. HMR_2832, EC 2.3.1.7
   (7Z)-octadecenoyl-CoA + L-carnitine <-> CoA + octadecenoylcarnitine(11)  (endoplasmic reticulum)
   Genes: CRAT

39. HMR_2833
   (6Z,9Z)-octadecadienoylcarnitine [cytosol] + L-carnitine [endoplasmic reticulum] -> (6Z,9Z)-octadecadienoylcarnitine [endoplasmic reticulum] + L-carnitine [cytosol]
   Genes: SLC22A5

40. HMR_2834, EC 2.3.1.7
   (6Z,9Z)-octadecadienoylcarnitine + CoA -> (6Z,9Z)-octadecadienoyl-CoA + L-carnitine  (endoplasmic reticulum)
   Genes: CRAT

41. HMR_2835
   L-carnitine [cytosol] + nonadecanoylcarnitine [endoplasmic reticulum] <-> L-carnitine [endoplasmic reticulum] + nonadecanoylcarnitine [cytosol]
   Genes: SLC22A5

42. HMR_2836, EC 2.3.1.7
   CoA + nonadecanoylcarnitine <-> L-carnitine + nonadecanoyl-CoA  (endoplasmic reticulum)
   Genes: CRAT

43. HMR_2837
   eicosanoylcarnitine [endoplasmic reticulum] + L-carnitine [cytosol] <-> eicosanoylcarnitine [cytosol] + L-carnitine [endoplasmic reticulum]
   Genes: SLC22A5

44. HMR_2838, EC 2.3.1.7
   CoA + eicosanoylcarnitine <-> eicosanoyl-CoA + L-carnitine  (endoplasmic reticulum)
   Genes: CRAT

45. HMR_2839
   eicosenoylcarnitine(9) [endoplasmic reticulum] + L-carnitine [cytosol] <-> eicosenoylcarnitine(9) [cytosol] + L-carnitine [endoplasmic reticulum]
   Genes: SLC22A5

46. HMR_2840, EC 2.3.1.7
   (11Z)-eicosenoyl-CoA + L-carnitine <-> CoA + eicosenoylcarnitine(9)  (endoplasmic reticulum)
   Genes: CRAT

47. HMR_2841
   eicosenoylcarnitine(11) [endoplasmic reticulum] + L-carnitine [cytosol] <-> eicosenoylcarnitine(11) [cytosol] + L-carnitine [endoplasmic reticulum]
   Genes: SLC22A5

48. HMR_2842, EC 2.3.1.7
   9-eicosenoyl-CoA + L-carnitine <-> CoA + eicosenoylcarnitine(11)  (endoplasmic reticulum)
   Genes: CRAT

49. HMR_2843
   eicosenoylcarnitine(7) [endoplasmic reticulum] + L-carnitine [cytosol] <-> eicosenoylcarnitine(7) [cytosol] + L-carnitine [endoplasmic reticulum]
   Genes: SLC22A5

50. HMR_2844, EC 2.3.1.7
   (13Z)-eicosenoyl-CoA + L-carnitine <-> CoA + eicosenoylcarnitine(7)  (endoplasmic reticulum)
   Genes: CRAT

51. HMR_2845
   (8Z,11Z)-eicosadienoylcarnitine [cytosol] + L-carnitine [endoplasmic reticulum] <-> (8Z,11Z)-eicosadienoylcarnitine [endoplasmic reticulum] + L-carnitine [cytosol]
   Genes: SLC22A5

52. HMR_2846, EC 2.3.1.7
   (8Z,11Z)-eicosadienoyl-CoA + L-carnitine <-> (8Z,11Z)-eicosadienoylcarnitine + CoA  (endoplasmic reticulum)
   Genes: CRAT

53. HMR_2847
   (5Z,8Z,11Z)-eicosatrienoylcarnitine [cytosol] + L-carnitine [endoplasmic reticulum] <-> (5Z,8Z,11Z)-eicosatrienoylcarnitine [endoplasmic reticulum] + L-carnitine [cytosol]
   Genes: SLC22A5

54. HMR_2848, EC 2.3.1.7
   (5Z,8Z,11Z)-eicosatrienoyl-CoA + L-carnitine <-> (5Z,8Z,11Z)-eicosatrienoylcarnitine + CoA  (endoplasmic reticulum)
   Genes: CRAT

55. HMR_2849
   heneicosanoylcarnitine [endoplasmic reticulum] + L-carnitine [cytosol] <-> heneicosanoylcarnitine [cytosol] + L-carnitine [endoplasmic reticulum]
   Genes: SLC22A5

56. HMR_2850, EC 2.3.1.7
   CoA + heneicosanoylcarnitine <-> heneicosanoyl-CoA + L-carnitine  (endoplasmic reticulum)
   Genes: CRAT

57. HMR 2851
   docosanoylcarnitine [endoplasmic reticulum] + L-carnitine [cytosol] <-> docosanoylcarnitine [cytosol] + L-carnitine [endoplasmic reticulum]
   Genes: SLC22A5

58. Carnitine O-Acetyltransferase, EC 2.3.1.7
   CoA + docosanoylcarnitine <-> docosanoyl-CoA + L-carnitine  (endoplasmic reticulum)
   Genes: CRAT

59. HMR_2853
   docosenoylcarnitine [endoplasmic reticulum] + L-carnitine [cytosol] <-> docosenoylcarnitine [cytosol] + L-carnitine [endoplasmic reticulum]
   Genes: SLC22A5

60. HMR_2854, EC 2.3.1.7
   (13Z)-docosenoyl-CoA + L-carnitine <-> CoA + docosenoylcarnitine  (endoplasmic reticulum)
   Genes: CRAT

61. HMR_2855
   docosenoylcarnitine(11) [endoplasmic reticulum] + L-carnitine [cytosol] <-> docosenoylcarnitine(11) [cytosol] + L-carnitine [endoplasmic reticulum]
   Genes: SLC22A5

62. HMR_2856, EC 2.3.1.7
   (11Z)-docosenoyl-CoA + L-carnitine <-> CoA + docosenoylcarnitine(11)  (endoplasmic reticulum)
   Genes: CRAT

63. HMR 2857
   L-carnitine [cytosol] + octadecatrienoylcarnitine [endoplasmic reticulum] <-> L-carnitine [endoplasmic reticulum] + octadecatrienoylcarnitine [cytosol]
   Genes: SLC22A5

64. Carnitine O-Acetyltransferase, EC 2.3.1.7
   CoA + octadecatrienoylcarnitine <-> L-carnitine + linolenoyl-CoA  (endoplasmic reticulum)
   Genes: CRAT

65. HMR 2861
   (6Z,9Z,12Z,15Z)-octadecatetraenoylcarnitine [cytosol] + L-carnitine [endoplasmic reticulum] <-> (6Z,9Z,12Z,15Z)-octadecatetraenoylcarnitine [endoplasmic reticulum] + L-carnitine [cytosol]
   Genes: SLC22A5

66. Carnitine O-Acetyltransferase, EC 2.3.1.7
   (6Z,9Z,12Z,15Z)-octadecatetraenoyl-CoA + L-carnitine <-> (6Z,9Z,12Z,15Z)-octadecatetraenoylcarnitine + CoA  (endoplasmic reticulum)
   Genes: CRAT

67. HMR_2863
   (8Z,11Z,14Z,17Z)-eicosatetraenoylcarnitine [cytosol] + L-carnitine [endoplasmic reticulum] <-> (8Z,11Z,14Z,17Z)-eicosatetraenoylcarnitine [endoplasmic reticulum] + L-carnitine [cytosol]
   Genes: SLC22A5

68. HMR_2864, EC 2.3.1.7
   (8Z,11Z,14Z,17Z)-eicosatetraenoyl-CoA + L-carnitine <-> (8Z,11Z,14Z,17Z)-eicosatetraenoylcarnitine + CoA  (endoplasmic reticulum)
   Genes: CRAT

69. HMR 2865
   (5Z,8Z,11Z,14Z,17Z)-eicosapentaenoylcarnitine [cytosol] + L-carnitine [endoplasmic reticulum] <-> (5Z,8Z,11Z,14Z,17Z)-eicosapentaenoylcarnitine [endoplasmic reticulum] + L-carnitine [cytosol]
   Genes: SLC22A5

70. Carnitine O-Acetyltransferase, EC 2.3.1.7
   (5Z,8Z,11Z,14Z,17Z)-eicosapentaenoyl-CoA + L-carnitine <-> (5Z,8Z,11Z,14Z,17Z)-eicosapentaenoylcarnitine + CoA  (endoplasmic reticulum)
   Genes: CRAT

71. HMR_2867
   (7Z,10Z,13Z,16Z,19Z)-docosapentaenoylcarnitine [cytosol] + L-carnitine [endoplasmic reticulum] <-> (7Z,10Z,13Z,16Z,19Z)-docosapentaenoylcarnitine [endoplasmic reticulum] + L-carnitine [cytosol]
   Genes: SLC22A5

72. HMR_2868, EC 2.3.1.7
   (7Z,10Z,13Z,16Z,19Z)-docosapentaenoyl-CoA + L-carnitine <-> (7Z,10Z,13Z,16Z,19Z)-docosapentaenoylcarnitine + CoA  (endoplasmic reticulum)
   Genes: CRAT

73. HMR_2869
   docosahexaenoylcarnitine [endoplasmic reticulum] + L-carnitine [cytosol] <-> docosahexaenoylcarnitine [cytosol] + L-carnitine [endoplasmic reticulum]
   Genes: SLC22A5

74. HMR_2870, EC 2.3.1.7
   (4Z,7Z,10Z,13Z,16Z,19Z)-docosahexaenoyl-CoA + L-carnitine <-> CoA + docosahexaenoylcarnitine  (endoplasmic reticulum)
   Genes: CRAT

75. HMR_2871
   (11Z,14Z,17Z)-eicosatrienoylcarnitine [cytosol] + L-carnitine [endoplasmic reticulum] <-> (11Z,14Z,17Z)-eicosatrienoylcarnitine [endoplasmic reticulum] + L-carnitine [cytosol]
   Genes: SLC22A5

76. HMR_2872, EC 2.3.1.7
   (11Z,14Z,17Z)-eicosatrienoyl-CoA + L-carnitine <-> (11Z,14Z,17Z)-eicosatrienoylcarnitine + CoA  (endoplasmic reticulum)
   Genes: CRAT

77. HMR_2873
   13,16,19-docosatrienoylcarnitine [cytosol] + L-carnitine [endoplasmic reticulum] <-> 13,16,19-docosatrienoylcarnitine [endoplasmic reticulum] + L-carnitine [cytosol]
   Genes: SLC22A5

78. HMR_2874, EC 2.3.1.7
   13,16,19-docosatrienoyl-CoA + L-carnitine <-> 13,16,19-docosatrienoylcarnitine + CoA  (endoplasmic reticulum)
   Genes: CRAT

79. HMR_2875
   10,13,16,19-docosatetraenoylcarnitine [cytosol] + L-carnitine [endoplasmic reticulum] <-> 10,13,16,19-docosatetraenoylcarnitine [endoplasmic reticulum] + L-carnitine [cytosol]
   Genes: SLC22A5

80. HMR_2876, EC 2.3.1.7
   10,13,16,19-docosatetraenoyl-CoA + L-carnitine <-> 10,13,16,19-docosatetraenoylcarnitine + CoA  (endoplasmic reticulum)
   Genes: CRAT

81. HMR_2878
   12,15,18,21-tetracosatetraenoylcarnitine [cytosol] + L-carnitine [endoplasmic reticulum] <-> 12,15,18,21-tetracosatetraenoylcarnitine [endoplasmic reticulum] + L-carnitine [cytosol]
   Genes: SLC22A5

82. HMR_2879, EC 2.3.1.7
   12,15,18,21-tetracosatetraenoyl-CoA + L-carnitine <-> 12,15,18,21-tetracosatetraenoylcarnitine + CoA  (endoplasmic reticulum)
   Genes: CRAT

83. HMR_2880
   L-carnitine [cytosol] + linoleic-carnitine [endoplasmic reticulum] <-> L-carnitine [endoplasmic reticulum] + linoleic-carnitine [cytosol]
   Genes: SLC22A5

84. HMR_2882, EC 2.3.1.7
   CoA + linoleic-carnitine <-> L-carnitine + linoleoyl-CoA  (endoplasmic reticulum)
   Genes: CRAT

85. HMR 2884
   gamma-linolenoylcarnitine [endoplasmic reticulum] + L-carnitine [cytosol] <-> gamma-linolenoylcarnitine [cytosol] + L-carnitine [endoplasmic reticulum]
   Genes: SLC22A5

86. Carnitine O-Acetyltransferase, EC 2.3.1.7
   CoA + gamma-linolenoylcarnitine <-> gamma-linolenoyl-CoA + L-carnitine  (endoplasmic reticulum)
   Genes: CRAT

87. HMR 2888
   eicosatrienoylcarnitine [endoplasmic reticulum] + L-carnitine [cytosol] <-> eicosatrienoylcarnitine [cytosol] + L-carnitine [endoplasmic reticulum]
   Genes: SLC22A5

88. Carnitine O-Acetyltransferase, EC 2.3.1.7
   CoA + eicosatrienoylcarnitine <-> dihomo-gamma-linolenoyl-CoA + L-carnitine  (endoplasmic reticulum)
   Genes: CRAT

89. HMR_2892
   arachidonyl-carnitine [endoplasmic reticulum] + L-carnitine [cytosol] <-> arachidonyl-carnitine [cytosol] + L-carnitine [endoplasmic reticulum]
   Genes: SLC22A5

90. HMR_2894, EC 2.3.1.7
   arachidonyl-carnitine + CoA <-> arachidonyl-CoA + L-carnitine  (endoplasmic reticulum)
   Genes: CRAT

91. HMR_2896
   L-carnitine [cytosol] + ocosatetraenoylcarnitine [endoplasmic reticulum] <-> L-carnitine [endoplasmic reticulum] + ocosatetraenoylcarnitine [cytosol]
   Genes: SLC22A5

92. HMR_2897, EC 2.3.1.7
   (7Z,10Z,13Z,16Z)-docosatetraenoyl-CoA + L-carnitine <-> CoA + ocosatetraenoylcarnitine  (endoplasmic reticulum)
   Genes: CRAT

93. HMR_2898
   (4Z,7Z,10Z,13Z,16Z)-docosapentaenoylcarnitine [cytosol] + L-carnitine [endoplasmic reticulum] <-> (4Z,7Z,10Z,13Z,16Z)-docosapentaenoylcarnitine [endoplasmic reticulum] + L-carnitine [cytosol]
   Genes: SLC22A5

94. HMR_2899, EC 2.3.1.7
   (4Z,7Z,10Z,13Z,16Z)-docosapentaenoyl-CoA + L-carnitine <-> (4Z,7Z,10Z,13Z,16Z)-docosapentaenoylcarnitine + CoA  (endoplasmic reticulum)
   Genes: CRAT

95. HMR_2900
   eicosadienoylcarnitine [endoplasmic reticulum] + L-carnitine [cytosol] <-> eicosadienoylcarnitine [cytosol] + L-carnitine [endoplasmic reticulum]
   Genes: SLC22A5

96. HMR_2901, EC 2.3.1.7
   (11Z,14Z)-eicosadienoyl-CoA + L-carnitine <-> CoA + eicosadienoylcarnitine  (endoplasmic reticulum)
   Genes: CRAT

97. HMR_2902
   (13Z,16Z)-docosadienoylcarnitine [cytosol] + L-carnitine [endoplasmic reticulum] <-> (13Z,16Z)-docosadienoylcarnitine [endoplasmic reticulum] + L-carnitine [cytosol]
   Genes: SLC22A5

98. HMR_2903, EC 2.3.1.7
   (13Z,16Z)-docosadienoyl-CoA + L-carnitine <-> (13Z,16Z)-docosadienoylcarnitine + CoA  (endoplasmic reticulum)
   Genes: CRAT

99. HMR_2904
   10,13,16-docosatrienoylcarnitine [cytosol] + L-carnitine [endoplasmic reticulum] <-> 10,13,16-docosatrienoylcarnitine [endoplasmic reticulum] + L-carnitine [cytosol]
   Genes: SLC22A5

100. HMR_2905, EC 2.3.1.7
   10,13,16-docosatrienoyl-CoA + L-carnitine <-> 10,13,16-docosatrienoylcarnitine + CoA  (endoplasmic reticulum)
   Genes: CRAT

101. HMR_2906, EC 2.3.1.21
   CoA + tricosanoylcarnitine <-> L-carnitine + tricosanoyl-CoA  (cytosol)
   Genes: CPT1A or CPT1B

102. HMR_2907
   L-carnitine [cytosol] + tricosanoylcarnitine [endoplasmic reticulum] <-> L-carnitine [endoplasmic reticulum] + tricosanoylcarnitine [cytosol]
   Genes: SLC22A5

103. HMR_2908, EC 2.3.1.7
   CoA + tricosanoylcarnitine <-> L-carnitine + tricosanoyl-CoA  (endoplasmic reticulum)
   Genes: CRAT

104. HMR_2910
   L-carnitine [cytosol] + tetracosanoylcarnitine [endoplasmic reticulum] <-> L-carnitine [endoplasmic reticulum] + tetracosanoylcarnitine [cytosol]
   Genes: SLC22A5

105. HMR_2911, EC 2.3.1.7
   CoA + tetracosanoylcarnitine <-> L-carnitine + tetracosanoyl-CoA  (endoplasmic reticulum)
   Genes: CRAT

106. HMR_2913
   (15Z)-tetracosenoylcarnitine [cytosol] + L-carnitine [endoplasmic reticulum] <-> (15Z)-tetracosenoylcarnitine [endoplasmic reticulum] + L-carnitine [cytosol]
   Genes: SLC22A5

107. HMR_2914, EC 2.3.1.7
   (15Z)-tetracosenoyl-CoA + L-carnitine <-> (15Z)-tetracosenoylcarnitine + CoA  (endoplasmic reticulum)
   Genes: CRAT

108. HMR_2909, EC 2.3.1.21
   CoA + tetracosanoylcarnitine <-> L-carnitine + tetracosanoyl-CoA  (cytosol)
   Genes: CPT1A or CPT1B

109. HMR_2912, EC 2.3.1.21
   (15Z)-tetracosenoyl-CoA + L-carnitine <-> (15Z)-tetracosenoylcarnitine + CoA  (cytosol)
   Genes: CPT1A or CPT1B

110. HMR_2915, EC 2.3.1.21
   CoA + hexacosanoylcarnitine <-> hexacosanoyl-CoA + L-carnitine  (cytosol)
   Genes: CPT1A or CPT1B

111. HMR_2916
   hexacosanoylcarnitine [endoplasmic reticulum] + L-carnitine [cytosol] <-> hexacosanoylcarnitine [cytosol] + L-carnitine [endoplasmic reticulum]
   Genes: SLC22A5

112. HMR_2917, EC 2.3.1.7
   CoA + hexacosanoylcarnitine <-> hexacosanoyl-CoA + L-carnitine  (endoplasmic reticulum)
   Genes: CRAT

113. HMR_2919
   hexacosenoylcarnitine [endoplasmic reticulum] + L-carnitine [cytosol] <-> hexacosenoylcarnitine [cytosol] + L-carnitine [endoplasmic reticulum]
   Genes: SLC22A5

114. HMR_2918, EC 2.3.1.21
   CoA + hexacosenoylcarnitine <-> hexacosenoyl-CoA + L-carnitine  (cytosol)
   Genes: CPT1A or CPT1B

115. HMR_2921, EC 2.3.1.21
   (9Z,12Z,15Z,18Z,21Z)-tetracosapentaenoyl-CoA + L-carnitine <-> (9Z,12Z,15Z,18Z,21Z)-tetracosapentaenoylcarnitine + CoA  (cytosol)
   Genes: CPT1A or CPT1B

116. HMR_2922
   (9Z,12Z,15Z,18Z,21Z)-tetracosapentaenoylcarnitine [cytosol] + L-carnitine [endoplasmic reticulum] <-> (9Z,12Z,15Z,18Z,21Z)-tetracosapentaenoylcarnitine [endoplasmic reticulum] + L-carnitine [cytosol]
   Genes: SLC22A5

117. HMR_2923, EC 2.3.1.7
   (9Z,12Z,15Z,18Z,21Z)-tetracosapentaenoyl-CoA + L-carnitine <-> (9Z,12Z,15Z,18Z,21Z)-tetracosapentaenoylcarnitine + CoA  (endoplasmic reticulum)
   Genes: CRAT

118. HMR_2924, EC 2.3.1.21
   (9Z,12Z,15Z,18Z)-tetracosatetraenoyl-CoA + L-carnitine <-> (9Z,12Z,15Z,18Z)-tetracosatetraenoylcarnitine + CoA  (cytosol)
   Genes: CPT1A or CPT1B

119. HMR_2925
   (9Z,12Z,15Z,18Z)-tetracosatetraenoylcarnitine [cytosol] + L-carnitine [endoplasmic reticulum] <-> (9Z,12Z,15Z,18Z)-tetracosatetraenoylcarnitine [endoplasmic reticulum] + L-carnitine [cytosol]
   Genes: SLC22A5

120. HMR_2926, EC 2.3.1.7
   (9Z,12Z,15Z,18Z)-tetracosatetraenoyl-CoA + L-carnitine <-> (9Z,12Z,15Z,18Z)-tetracosatetraenoylcarnitine + CoA  (endoplasmic reticulum)
   Genes: CRAT

121. HMR_2927, EC 2.3.1.21
   (6Z,9Z,12Z,15Z,18Z)-tetracosapentaenoyl-CoA + L-carnitine <-> (6Z,9Z,12Z,15Z,18Z)-tetracosapentaenoylcarnitine + CoA  (cytosol)
   Genes: CPT1A or CPT1B

122. HMR_2928
   (6Z,9Z,12Z,15Z,18Z)-tetracosapentaenoylcarnitine [cytosol] + L-carnitine [endoplasmic reticulum] <-> (6Z,9Z,12Z,15Z,18Z)-tetracosapentaenoylcarnitine [endoplasmic reticulum] + L-carnitine [cytosol]
   Genes: SLC22A5

123. HMR_2929, EC 2.3.1.7
   (6Z,9Z,12Z,15Z,18Z)-tetracosapentaenoyl-CoA + L-carnitine <-> (6Z,9Z,12Z,15Z,18Z)-tetracosapentaenoylcarnitine + CoA  (endoplasmic reticulum)
   Genes: CRAT

124. HMR_2930, EC 2.3.1.21
   (6Z,9Z,12Z,15Z,18Z,21Z)-tetracosahexaenoyl-CoA + L-carnitine <-> (6Z,9Z,12Z,15Z,18Z,21Z)-tetracosahexaenoylcarnitine + CoA  (cytosol)
   Genes: CPT1A or CPT1B

125. HMR_2931
   (6Z,9Z,12Z,15Z,18Z,21Z)-tetracosahexaenoylcarnitine [cytosol] + L-carnitine [endoplasmic reticulum] <-> (6Z,9Z,12Z,15Z,18Z,21Z)-tetracosahexaenoylcarnitine [endoplasmic reticulum] + L-carnitine [cytosol]
   Genes: SLC22A5

126. HMR_2932, EC 2.3.1.7
   (6Z,9Z,12Z,15Z,18Z,21Z)-tetracosahexaenoyl-CoA + L-carnitine <-> (6Z,9Z,12Z,15Z,18Z,21Z)-tetracosahexaenoylcarnitine + CoA  (endoplasmic reticulum)
   Genes: CRAT

127. HMR_2920, EC 2.3.1.7
   CoA + hexacosenoylcarnitine <-> hexacosenoyl-CoA + L-carnitine  (endoplasmic reticulum)
   Genes: CRAT

Genes: SLC22A5, CRAT, CPT1A, CPT1B

Subsystem: Carnitine shuttle (endoplasmic reticular)